16bestgem Phytophthora infestans: ubiquinol-9 biosynthesis (eukaryotic)
Organism: Phytophthora infestans
4 reactions and 8 genes.

1. 2-octaprenyl-3-methyl-5-hydroxy-6-methoxy-1,4-benzoquinone methyltransferase (2.1.1.64-RXN)
   S-adenosyl-L-methionine + 3-demethylubiquinol-9 → H+ + ubiquinol-9 + S-adenosyl-L-homocysteine  (cytosol)
   Genes: PITG_17074T0

2. solanesyl-diphosphate:4-hydroxybenzoate nonaprenyltransferase (2.5.1.39-RXN)
   all-trans-nonaprenyl diphosphate + 4-Hydroxybenzoate → 4-hydroxy-3-nonaprenylbenzoate + diphosphate  (cytosol)
   Genes: (PITG_02846T0) or (PITG_12494T0 and PITG_21215T0) or (PITG_01407T0 and PITG_01408T0)

3. RXN-9242
   S-adenosyl-L-methionine + 2-methoxy-6-all trans-nonaprenyl-1,4-benzoquinol → H+ + 6-methoxy-3-methyl-2-all-trans-nonaprenyl-1,4-benzoquinol + S-adenosyl-L-homocysteine  (cytosol)
   Genes: PITG_07701T0 and PITG_19949T0

4. nonaprenyldihydroxybenzoate methyltransferase (RXN-9281)
   S-adenosyl-L-methionine + 3,4-dihydroxy-5-all-trans-nonaprenylbenzoate → H+ + 3-methoxy-4-hydroxy-5-all-trans-nonaprenylbenzoate + S-adenosyl-L-homocysteine  (cytosol)
   Genes: PITG_17074T0